Lreu_DSM200016 (Lactobacillus_reuteri_MM41A_GEM): Alternate Carbon Metabolism
Organism: Limosilactobacillus reuteri
56 reactions and 98 genes.
The model file names no subsystems; reactions are grouped by the subsystem or pathway that their identifiers have in BiGG, VMH, KEGG or MetaCyc, so a group may be only a fragment of its pathway.

1. Adenosine hydrolase (ADNUC), EC 3.2.2.1, 3.2.2.7, 3.2.2.8
   Adenosine + H2O → Adenine + D-Ribose  (cytosol)
   Genes: LREU_RS08660 or lp_2825_missing or LREU_RS00520
   Rhea 18669, 18670; KEGG R01245; MetaNetX MNXR95459

2. Ribokinase (RBK), EC 2.7.1.15
   ATP + D-Ribose → ADP + H+ + Alpha-D-Ribose 5-phosphate  (cytosol)
   Genes: (LREU_RS02105 or (lp_3660_missing or lp_0500_missing or LREU_RS06730)) or (LREU_RS00820 or LREU_RS02105)
   MetaNetX MNXR103431

3. Phosphopentomutase (PPM), EC 5.4.2.-, 5.4.2.2, 5.4.2.7
   Alpha-D-Ribose 1-phosphate ⇌ Alpha-D-Ribose 5-phosphate  (cytosol)
   Genes: LREU_RS00570 or LREU_RS00930
   MetaNetX MNXR103115

4. Ribose 5-phosphate phosphatase (R5PP)
   H2O + Alpha-D-Ribose 5-phosphate → Phosphate + D-Ribose  (cytosol)
   Genes: b2293_missing or b2690_missing or LREU_RS02835 or LREU_RS02925 or LREU_RS01145
   MetaNetX MNXR103410

5. Alcohol dehydrogenase (glycerol) (ALCD19), EC 1.1.1.21, 1.1.1.72
   D-Glyceraldehyde + H+ + Nicotinamide adenine dinucleotide - reduced ⇌ Glycerol + Nicotinamide adenine dinucleotide  (cytosol)
   Genes: ((LREU_RS08320 or (LREU_RS07840 or LREU_RS01680)) or (LREU_RS08320 or lp_1665_missing)) or (LREU_RS01925 or LREU_RS08320)
   Rhea 30027, 30028; KEGG R01036; MetaNetX MNXR95709

6. Glycerol dehydrogenase (GLYCDx), EC 1.1.1.6
   Glycerol + Nicotinamide adenine dinucleotide → Dihydroxyacetone + H+ + Nicotinamide adenine dinucleotide - reduced  (cytosol)
   Genes: LREU_RS09575
   Rhea 13769, 13770; KEGG R01034; MetaNetX MNXR100326

7. Dihydroxyacetone phosphotransferase (DHAPT), EC 2.7.1.121
   Dihydroxyacetone + Phosphoenolpyruvate → Dihydroxyacetone phosphate + Pyruvate  (cytosol)
   Genes: ((LREU_RS06995 and LLMG_RS01350_missing and LLMG_RS01335_missing and LLMG_RS01355_missing and LREU_RS02400) or (b2415_missing and b1198_missing and b1200_missing and LREU_RS06990 and b1199_missing)) or (((lp_0166_missing and lp_0169_missing) and lp_0170_missing and LREU_RS06995 and LREU_RS02400) or ((lp_0168_missing and lp_0169_missing) and lp_0170_missing and LREU_RS06995 and LREU_RS02400))
   Rhea 18381, 18382; KEGG R01012; MetaNetX MNXR97364

8. Alkaline phosphatase (ALKP), EC 3.1.3.-, 3.1.3.1, 3.1.3.2
   Dihydroxyacetone phosphate + H2O → Dihydroxyacetone + Phosphate  (cytosol)
   Genes: LREU_RS09230 or LREU_RS09570
   Rhea 51728, 51729; KEGG R01010; MetaNetX MNXR95764

9. Glycerol-3-phosphate dehydrogenase (NADP) (G3PD2), EC 1.1.1.94
   Glycerol 3-phosphate + Nicotinamide adenine dinucleotide phosphate ⇌ Dihydroxyacetone phosphate + H+ + Nicotinamide adenine dinucleotide phosphate - reduced  (cytosol)
   Genes: LREU_RS01940
   Rhea 11096, 11097; KEGG R00844; MetaNetX MNXR99877

10. Tagatose-bisphosphate aldolase (TGBPA), EC 4.1.2.40
   D-Tagatose 1,6-biphosphate ⇌ Dihydroxyacetone phosphate + Glyceraldehyde 3-phosphate  (cytosol)
   Genes: (b3132_missing and LREU_RS01220) or (b2095_missing and b2096_missing)
   Rhea 22948, 22949; KEGG R01069; MetaNetX MNXR104798

11. Glycerol kinase (GLYK), EC 2.7.1.30
   ATP + Glycerol → ADP + Glycerol 3-phosphate + H+  (cytosol)
   Genes: (LLMG_RS05335_missing or LREU_RS05600) or (lp_0834_missing or LREU_RS05600)
   Rhea 21644, 21645; KEGG R00847; MetaNetX MNXR100348

12. Glycerol-3-phosphatase (G3PT), EC 3.1.3.21
   Glycerol 3-phosphate + H2O → Glycerol + Phosphate  (cytosol)
   Genes: LREU_RS02835 or LREU_RS02925
   KEGG R00841; MetaNetX MNXR99894

13. L-arabinose isomerase (ARAI), EC 5.3.1.4, 5.3.1.5
   L-Arabinose ⇌ L-Ribulose  (cytosol)
   Genes: LREU_RS02520
   MetaNetX MNXR95922

14. L-ribulokinase (L-ribulose) (RBK_L1), EC 2.7.1.16
   ATP + L-Ribulose → ADP + H+ + L-Ribulose 5-phosphate  (cytosol)
   Genes: LREU_RS02510

15. L-ribulose-phosphate 4-epimerase (RBP4E), EC 5.1.3.4
   L-Ribulose 5-phosphate ⇌ D-Xylulose 5-phosphate  (cytosol)
   Genes: b4198_missing or LREU_RS02515 or b3583_missing
   Rhea 22368, 22369; KEGG R05850; MetaNetX MNXR103434

16. 6-phospho-beta-glucosidase (BGLA1)
   6-Phospho-beta-D-glucosyl-(1,4)-D-glucose + H2O → D-Glucose 6-phosphate + D-Glucose  (cytosol)
   Genes: LREU_RS09925

17. Phosphoglucomutase (PGMT), EC 5.4.2.2, 5.4.2.5, 5.4.2.8
   D-Glucose 1-phosphate ⇌ D-Glucose 6-phosphate  (cytosol)
   Genes: (LREU_RS02130 or (b0688_missing or b2690_missing or LREU_RS00285)) or LREU_RS01985
   KEGG R08639; MetaNetX MNXR102548

18. D-glucose O-acetyltransferase (GLCATr), EC 2.3.1.79
   Acetyl-CoA + D-Glucose ⇌ 6-Acetyl-D-glucose + Coenzyme A  (cytosol)
   Genes: LREU_RS02525
   MetaNetX MNXR100176

19. maltose phosphorylase (TREP)
   Phosphate + Trehalose ⇌ Beta D Glucose 1 phosphate + D-Glucose  (cytosol)
   Genes: LREU_RS00280

20. Cytidine hydrolase (CYTDH), EC 3.2.2.3, 3.2.2.8
   Cytidine + H2O → Cytosine + D-Ribose  (cytosol)
   Genes: LREU_RS04625 or b2162_missing or LREU_RS00520
   Rhea 27958, 27959; KEGG R02137; MetaNetX MNXR97040

21. 2,5-diketo-D-gluconate reductase (DKGLCNR1)
   2,5-diketo-D-gluconate + H+ + Nicotinamide adenine dinucleotide phosphate - reduced → 2-Dehydro-L-gulonate + Nicotinamide adenine dinucleotide phosphate  (cytosol)
   Genes: (LREU_RS09870 or b0207_missing) or (LREU_RS09870 or LREU_RS09295 or LREU_RS02530 or LREU_RS04950)
   MetaNetX MNXR97489

22. 2,5-diketo-D-gluconate reductase (NADH) (DKGLCNR2x)
   2,5-diketo-D-gluconate + H+ + Nicotinamide adenine dinucleotide - reduced → 5-Dehydro-D-gluconate + Nicotinamide adenine dinucleotide  (cytosol)
   Genes: LREU_RS09870 or LREU_RS09295 or LREU_RS02530 or LREU_RS04950
   Rhea 30103, 30104; MetaNetX MNXR97490

23. 2,5-diketo-D-gluconate reductase (NADPH) (DKGLCNR2y), EC 1.1.1.-, 1.1.1.215
   2,5-diketo-D-gluconate + H+ + Nicotinamide adenine dinucleotide phosphate - reduced → 5-Dehydro-D-gluconate + Nicotinamide adenine dinucleotide phosphate  (cytosol)
   Genes: LREU_RS09870 or LREU_RS09295 or LREU_RS02530 or LREU_RS04950
   Rhea 27634, 27635; KEGG R08879; MetaNetX MNXR97491

24. Deoxyribokinase (DRBK), EC 2.7.1.15
   ATP + Deoxyribose → 2-Deoxy-D-ribose 5-phosphate + ADP + H+  (cytosol)
   Genes: (LREU_RS02105 or (lp_0500_missing or LREU_RS06730 or lp_3660_missing)) or (LREU_RS00820 or LREU_RS02105)
   KEGG R02750; MetaNetX MNXR97781

25. Deoxyribose-phosphate aldolase (DRPA), EC 4.1.2.4
   2-Deoxy-D-ribose 5-phosphate → Acetaldehyde + Glyceraldehyde 3-phosphate  (cytosol)
   Genes: LREU_RS00565
   Rhea 12821, 12822; KEGG R01066; MetaNetX MNXR97787

26. aldehyde dehydrogenase (acetaldehyde, NAD) (ALDD2x), EC 1.2.1.3, 1.2.1.5
   Acetaldehyde + H2O + Nicotinamide adenine dinucleotide → Acetate + 2 H+ + Nicotinamide adenine dinucleotide - reduced  (cytosol)
   Genes: LREU_RS01680
   Rhea 25294, 25295; KEGG R00710; MetaNetX MNXR95749

27. Phosphopentomutase 2 (deoxyribose) (PPM2), EC 5.4.2.7
   2-Deoxy-D-ribose 1-phosphate ⇌ 2-Deoxy-D-ribose 5-phosphate  (cytosol)
   Genes: LREU_RS00570 or LREU_RS00930
   Rhea 25205, 25206; KEGG R02749; MetaNetX MNXR103116

28. Erythrose-4-phosphate phosphatase (E4PP)
   D-Erythrose 4-phosphate + H2O → D-erythrose + Phosphate  (cytosol)
   Genes: b3826_missing or b2293_missing or LREU_RS02835 or b2690_missing or b1727_missing

29. D-fructose 1-phosphate phosphatase (F1PP)
   D-Fructose 1-phosphate + H2O → D-Fructose + Phosphate  (cytosol)
   Genes: LREU_RS02835 or b2690_missing or b2293_missing or LREU_RS01145

30. Glucosamine-6-phosphate deaminase (G6PDA), EC 3.5.99.6
   D-Glucosamine 6-phosphate + H2O → D-Fructose 6-phosphate + Ammonium  (cytosol)
   Genes: LREU_RS05410
   KEGG R00765; MetaNetX MNXR99905

31. D-fructose 6-phosphate phosphatase (F6PP)
   D-Fructose 6-phosphate + H2O → D-Fructose + Phosphate  (cytosol)
   Genes: b2293_missing or LREU_RS01145 or LREU_RS02835 or b2690_missing or b3826_missing
   MetaNetX MNXR99077

32. mannitol-1-phosphate 5-dehydrogenase (M1PD), EC 1.1.1.17
   D-Mannitol 1-phosphate + Nicotinamide adenine dinucleotide ⇌ D-Fructose 6-phosphate + H+ + Nicotinamide adenine dinucleotide - reduced  (cytosol)
   Genes: LREU_RS09405
   Rhea 19661, 19662; KEGG R02703; MetaNetX MNXR101311

33. Mannose-6-phosphate isomerase (MAN6PI), EC 5.3.1.8
   D-Mannose 6-phosphate ⇌ D-Fructose 6-phosphate  (cytosol)
   Genes: LREU_RS08255
   KEGG R01819; MetaNetX MNXR101382

34. a galactosidase melibiose (GALS3), EC 3.2.1.22
   H2O [cytosol] + Melibiose [default] → D-Galactose [cytosol] + D-Glucose [cytosol]
   Genes: LREU_RS04790

35. Galactokinase (GALKr), EC 2.7.1.6
   ATP + D-Galactose ⇌ ADP + Alpha-D-Galactose 1-phosphate + H+  (cytosol)
   Genes: LREU_RS09250
   Rhea 13553, 13554; KEGG R01092; MetaNetX MNXR99985

36. Gamma-glutamyl-gamma-aminobutyric acid hydrolase (GGGABAH), EC 3.5.1.94
   Gamma-glutamyl-gamma aminobutyric acid + H2O → 4-Aminobutanoate + L-Glutamate  (cytosol)
   Genes: LREU_RS00325
   Rhea 19737, 19738; KEGG R07419; MetaNetX MNXR100114

37. Gluconokinase (GNK), EC 2.7.1.12
   ATP + D Gluconate → 6-Phospho-D-gluconate + ADP + H+  (cytosol)
   Genes: LREU_RS04240
   Rhea 19433, 19434; KEGG R01737; MetaNetX MNXR100390

38. B-galactosidase (LACZ), EC 3.2.1.108, 3.2.1.23
   H2O + Lactose → D-Galactose + D-Glucose  (cytosol)
   Genes: (LREU_RS01515 and LREU_RS01520) or (LREU_RS01520 or LREU_RS05700)
   Rhea 10076, 10077; KEGG R01100, R06114; MetaNetX MNXR101000

39. Maltodextrin glucosidase (maltoheptaose) (MLTG5), EC 3.2.1.20
   H2O + Maltoheptaose → D-Glucose + Maltohexaose  (cytosol)
   Genes: LREU_RS08435
   MetaNetX MNXR101623

40. Maltodextrin glucosidase (maltohexaose) (MLTG4), EC 3.2.1.20
   H2O + Maltohexaose → D-Glucose + Maltopentaose  (cytosol)
   Genes: LREU_RS08435
   MetaNetX MNXR101622

41. Maltodextrin glucosidase (maltopentaose) (MLTG3), EC 3.2.1.20, 3.2.1.74
   H2O + Maltopentaose → D-Glucose + Maltotetraose  (cytosol)
   Genes: LREU_RS08435
   MetaNetX MNXR101621

42. Maltodextrin glucosidase (maltotetraose) (MLTG2)
   H2O + Maltotetraose → D-Glucose + Maltotriose  (cytosol)
   Genes: LREU_RS08435
   MetaNetX MNXR101620

43. Maltodextrin glucosidase (maltotriose) (MLTG1), EC 3.2.1.20
   H2O + Maltotriose → D-Glucose + Maltose  (cytosol)
   Genes: LREU_RS08435
   MetaNetX MNXR101619

44. Maltose O-acetyltransferase (MALTATr), EC 2.3.1.79
   Acetyl-CoA + Maltose → Acetyl-maltose + Coenzyme A  (cytosol)
   Genes: ((LREU_RS02180 or LLMG_RS08595_missing) or LREU_RS02525) or (lp_2550_missing or lp_2878_missing or LREU_RS02525)
   KEGG R01556, R06251; MetaNetX MNXR101351

45. Oxalyl-CoA decarboxylase (OXCDC), EC 4.1.1.8
   H+ + Oxalyl-CoA → CO2 + Formyl-CoA(4-)  (cytosol)
   Genes: LREU_RS02580
   Rhea 19333, 19334; KEGG R01908; MetaNetX MNXR102239

46. phosphoglycolate phosphatase (PGLYCP), EC 3.1.3.18
   2-Phosphoglycolate + H2O → Glycolate + Phosphate  (cytosol)
   Genes: LREU_RS08630
   Rhea 14369, 14370; KEGG R01334; MetaNetX MNXR102543

47. phosphomannomutase (PMANM), EC 5.4.2.8
   D-Mannose 1-phosphate [default] ⇌ D-Mannose 6-phosphate [cytosol]
   Genes: LREU_RS01985

48. Mannose 6-phosphate phosphatase (MN6PP)
   H2O + D-Mannose 6-phosphate → D-Mannose + Phosphate  (cytosol)
   Genes: LREU_RS01145 or LREU_RS02835 or b1727_missing or b3826_missing
   Rhea 28554, 28555; MetaNetX MNXR101671

49. propanediol dehydratase (PPDD), EC 4.2.1.28
   (R)-Propane-1,2-diol → H2O + Propanal  (cytosol)
   Genes: LREU_RS09095 and LREU_RS09100 and LREU_RS09105

50. Phosphate acetyltransferase (PTA2), EC 2.3.1.222, 2.3.1.8
   Phosphate + Propanoyl-CoA → Coenzyme A + Propanoyl phosphate  (cytosol)
   Genes: LREU_RS02075 or LREU_RS09070
   Rhea 28046, 28047; KEGG R00921; MetaNetX MNXR102416

51. alpha-glucoside glucohydrolase (SUCR), EC 2.4.1.10, 2.4.1.4, 2.4.1.9
   H2O [cytosol] + Sucrose [default] → D-Fructose [cytosol] + D-Glucose [cytosol]
   Genes: LREU_RS05350

52. Trehalose-6-phosphate hydrolase (TRE6PH), EC 3.2.1.122, 3.2.1.93
   H2O + Alpha,alpha'-Trehalose 6-phosphate → D-Glucose 6-phosphate + D-Glucose  (cytosol)
   Genes: LREU_RS00425
   Rhea 23008, 23009; KEGG R00837, R06113; MetaNetX MNXR104925

53. UDPglucose 4-epimerase (UDPG4E), EC 5.1.3.2
   UDPglucose ⇌ UDPgalactose  (cytosol)
   Genes: LREU_RS01770 or lp_1200_missing or lp_2105_missing or lp_3481_missing
   Rhea 22168, 22169; KEGG R00291; MetaNetX MNXR105057

54. Ureidoglycolate dehydrogenase (URDGLYCD), EC 1.1.1.154, 1.1.1.350
   Nicotinamide adenine dinucleotide + (-)-Ureidoglycolate → H+ + Nicotinamide adenine dinucleotide - reduced + Oxalureate  (cytosol)
   Genes: LREU_RS03840
   Rhea 15329, 15330; KEGG R02935; MetaNetX MNXR105152

55. Uridine hydrolase (URIH), EC 3.2.2.3
   H2O + Uridine → D-Ribose + Uracil  (cytosol)
   Genes: LREU_RS04625 or b2162_missing or LREU_RS00520
   Rhea 15577, 15578; KEGG R01080; MetaNetX MNXR105161

56. Xylulokinase (XYLK), EC 2.7.1.17
   ATP + D-Xylulose → ADP + H+ + D-Xylulose 5-phosphate  (cytosol)
   Genes: (b0063_missing or LREU_RS04240) or LREU_RS02200
   Rhea 10964, 10965; KEGG R01639; MetaNetX MNXR105255